Taurine and hypotaurine metabolism - Xanthomonas sp. CFBP 8445
KEGG pathway xab00430
Organism: Xanthomonas sp. CFBP 8445 (Prokaryotes > Bacteria > other Gammaproteobacteria > Xanthomonas)
Projected from a reference pathway through KEGG orthologs, so not all of it need apply to this organism.
Only part of this genome's gene assignments is listed here.
Class: Metabolism > Metabolism of other amino acids

## Reactions
* Taurine => 5-L-Glutamyl-taurine. (5-L-Glutamyl)-peptide + Taurine <=> Peptide + 5-L-Glutamyl-taurine (R01687, EC 2.3.2.2). Catalysed by gamma-glutamyltranspeptidase / glutathione hydrolase: ggt (NUG21_04885), ggt (NUG21_13315).
